Histidine metabolism in Lacticaseibacillus paracasei subsp. paracasei Lpp221
Subsystem of Lactobacillus paracasei subsp. paracasei Lpp221 (Tjmoutinho/Lactobacillus), a genome-scale metabolic model of Lacticaseibacillus paracasei subsp. paracasei Lpp221. It holds 15 reactions and 15 genes.
The model file names no subsystems; reactions are grouped by the subsystem or pathway that their identifiers have in BiGG, VMH, KEGG or MetaCyc, so a group may be only a fragment of its pathway.

- 2-Oxoglutarate + L-histidinol-phosphate ⇌ L-Glutamate + imidazole acetol-phosphate in the cytosol. 5-Amino-2-oxopentanoate:2-oxoglutarate aminotransferase (EC 2.6.1.9), encoded by 1256209_._3_._peg_._2190 or 1256209_._3_._peg_._2200.
- H2O + N-Formyl-L-glutamate ⇌ L-Glutamate + Formate in the cytosol. N-Formyl-L-glutamate amidohydrolase (EC 3.5.1.68), encoded by 1256209_._3_._peg_._2790.
- L-Glutamate + Formamide → H2O + N-Formimino-L-glutamate in the cytosol. N-Formimino-L-glutamate formiminohydrolase (EC 3.5.3.8), encoded by 1256209_._3_._peg_._2596.
- L-Glutamate + 5-Formiminotetrahydrofolate ⇌ Tetrahydrofolate + N-Formimino-L-glutamate in the cytosol. 5-Formiminotetrahydrofolate:L-glutamate N-formiminotransferase (EC 2.1.2.5), encoded by 1256209_._3_._peg_._243.
- H2O + N-Formyl-L-aspartate ⇌ L-Aspartate + Formate in the cytosol. N-Formyl-L-aspartate amidohydrolase (EC 3.5.1.15, 3.5.1.8), encoded by 1256209_._3_._peg_._27.
- ATP + PRPP → PPi + H+ + Phosphoribosyl-ATP in the cytosol. 1-(5-phospho-D-ribosyl)-ATP:diphosphate phospho-alpha-D-ribosyl-transferase (EC 2.4.2.17), encoded by 1256209_._3_._peg_._2199.
- H2O + Phosphoribosyl-ATP → PPi + 2 H+ + Phosphoribosyl-AMP in the cytosol. Phosphoribosyl-ATP pyrophosphohydrolase (EC 3.6.1.31), encoded by 1256209_._3_._peg_._2191 and 1256209_._3_._peg_._2192.
- H2O + Phosphoribosyl-AMP ⇌ phosphoribosylformiminoaicar-phosphate in the cytosol. 1-(5-phospho-D-ribosyl)-AMP 1,6-hydrolase (EC 3.5.4.19), encoded by 1256209_._3_._peg_._2191 and 1256209_._3_._peg_._2192.
- H+ + phosphoribosylformiminoaicar-phosphate ⇌ phosphoribulosylformimino-AICAR-phosphate in the cytosol. N-(5'-Phospho-D-ribosylformimino)-5-amino-1- (5''-phospho-D-ribosyl)-4-imidazolecarboxamide ketol-isomerase (EC 5.3.1.16), encoded by 1256209_._3_._peg_._2194.
- L-Glutamine + phosphoribulosylformimino-AICAR-phosphate → L-Glutamate + 2 H+ + D-erythro-imidazol-glycerol-phosphate + AICAR in the cytosol. Imidazole-glycerol-3-phosphate synthase (EC 2.4.2.-, 4.1.3.-, 4.3.2.10), encoded by 1256209_._3_._peg_._2193.
- D-erythro-imidazol-glycerol-phosphate → H2O + imidazole acetol-phosphate in the cytosol. D-erythro-1-(Imidazol-4-yl)glycerol 3-phosphate hydro-lyase (EC 4.2.1.19), encoded by 1256209_._3_._peg_._2196.
- H2O + L-histidinol-phosphate → Phosphate + L-Histidinol in the cytosol. L-Histidinol-phosphate phosphohydrolase (EC 3.1.3.15), encoded by 1256209_._3_._peg_._1816.
- NAD + L-Histidinol ⇌ NADH + H+ + L-Histidinal in the cytosol. L-Histidinol:NAD+ oxidoreductase (EC 1.1.1.23), encoded by 1256209_._3_._peg_._2197 or 1256209_._3_._peg_._2197.
- H2O + NAD + L-Histidinal → NADH + 2 H+ + L-Histidine in the cytosol. L-Histidinal:NAD+ oxidoreductase (EC 1.1.1.23), encoded by 1256209_._3_._peg_._2197 or 1256209_._3_._peg_._2197.
- H2O + Anserine ⇌ beta-Alanine + 1-Methylhistidine in the cytosol. beta-Alanyl-N(pai)-methyl-L-histidine hydrolase (EC 3.4.13.20, 3.4.13.5), encoded by 1256209_._3_._peg_._216.

Genes: 1256209_._3_._peg_._2190, 1256209_._3_._peg_._2200, 1256209_._3_._peg_._2199, 1256209_._3_._peg_._1816, 1256209_._3_._peg_._2197, 1256209_._3_._peg_._2790, 1256209_._3_._peg_._2191, 1256209_._3_._peg_._2192, 1256209_._3_._peg_._216, 1256209_._3_._peg_._2194, 1256209_._3_._peg_._27, 1256209_._3_._peg_._2193, 1256209_._3_._peg_._2596, 1256209_._3_._peg_._2196, 1256209_._3_._peg_._243